# Metabolic pathways - Kosmotoga pacifica (part 3 of 4)
KEGG pathway kpf01100
Organism: Kosmotoga pacifica (Prokaryotes > Bacteria > Thermotogota > Kosmotoga)
Projected from a reference pathway through KEGG orthologs, so not all of it need apply to this organism.

[Further reactions]
- alpha-D-Glucose 6-phosphate <=> D-Glucose 1-phosphate. D-Glucose 1-phosphate <=> alpha-D-Glucose 6-phosphate (R00959, EC 5.4.2.2). Catalysed by phosphoglucomutase: IX53_08660.
- alpha-Isopropylmalate <=> 2-Isopropylmaleate + H2O (R03968, EC 4.2.1.33). Catalysed by 3-isopropylmalate/(R)-2-methylmalate dehydratase large subunit: IX53_01215; 3-isopropylmalate/(R)-2-methylmalate dehydratase small subunit: IX53_01220.
- (2R,3S)-3-Isopropylmalate <=> 2-Isopropylmaleate + H2O (R04001, EC 4.2.1.33). Catalysed by 3-isopropylmalate/(R)-2-methylmalate dehydratase large subunit: IX53_01215; 3-isopropylmalate/(R)-2-methylmalate dehydratase small subunit: IX53_01220.
- Phosphatidate <=> CDP-diacylglycerol. CTP + Phosphatidate <=> Diphosphate + CDP-diacylglycerol (R01799, EC 2.7.7.41). Catalysed by phosphatidate cytidylyltransferase: IX53_03125.
- L-Ornithine <=> D-Ornithine (R00672, EC 5.1.1.12). Catalysed by ornithine racemase: IX53_03230.
- L-Glutamate 5-semialdehyde <=> L-Glutamate. L-Glutamate 5-semialdehyde + NADP+ + H2O <=> L-Glutamate + NADPH + H+ (R13148, EC 1.2.1.88). Catalysed by 1-pyrroline-5-carboxylate dehydrogenase: IX53_06155.
- L-Ornithine <=> Putrescine. L-Ornithine <=> Putrescine + CO2 (R00670, EC 4.1.1.17). Catalysed by ornithine decarboxylase: IX53_03165.
- UDP-N-acetyl-alpha-D-glucosamine <=> UDP-N-acetyl-D-mannosamine (R00420, EC 5.1.3.14). Catalysed by UDP-N-acetylglucosamine 2-epimerase (non-hydrolysing): IX53_04710.
- Ubiquinone + NADH + H+ => Ubiquinol + NAD+. Ubiquinone + NADH + H+ + 4 H+ <=> Ubiquinol + NAD+ + 4 H+ (R11945, EC 7.1.1.2). Catalysed by NADH-quinone oxidoreductase subunit B: IX53_01260; NADH-quinone oxidoreductase subunit C: IX53_01255; NADH-quinone oxidoreductase subunit E: IX53_02685, IX53_02700; NADH-quinone oxidoreductase subunit F: IX53_02695; NADH-quinone oxidoreductase subunit H: IX53_01265, IX53_06770.
- D-Ribose 5-phosphate <=> 5-Phospho-alpha-D-ribose 1-diphosphate. ATP + D-Ribose 5-phosphate <=> AMP + 5-Phospho-alpha-D-ribose 1-diphosphate (R01049, EC 2.7.6.1). Catalysed by ribose-phosphate pyrophosphokinase: IX53_02550.
- D-Ribose 5-phosphate + D-Glyceraldehyde 3-phosphate + L-Glutamine <=> Pyridoxal phosphate. D-Ribose 5-phosphate + D-Glyceraldehyde 3-phosphate + L-Glutamine <=> Pyridoxal phosphate + L-Glutamate + 3 H2O + Orthophosphate (R10089, EC 4.3.3.6). Catalysed by pyridoxal 5'-phosphate synthase pdxS subunit: IX53_06270; pyridoxal 5'-phosphate synthase pdxT subunit: IX53_06275.
- 2-Oxoadipate <=> Glutaryl-CoA. 2-Oxoadipate + CoA + NAD+ <=> Glutaryl-CoA + CO2 + NADH + H+ (R01933, EC 1.2.1.-). Catalysed by dihydrolipoyl dehydrogenase: IX53_03775.
- Malonyl-[acyl-carrier protein] + Hexadecanoyl-[acp] <=> 3-Oxostearoyl-[acp]. Hexadecanoyl-[acp] + Malonyl-[acyl-carrier protein] <=> 3-Oxostearoyl-[acp] + Acyl-carrier protein + CO2 (R07762, EC 2.3.1.179). Catalysed by 3-oxoacyl-[acyl-carrier-protein] synthase II: IX53_08230.
- 3-Oxostearoyl-[acp] <=> (3R)-3-Hydroxyoctadecanoyl-[acyl-carrier protein]. 3-Oxostearoyl-[acp] + NADPH + H+ <=> (3R)-3-Hydroxyoctadecanoyl-[acyl-carrier protein] + NADP+ (R07763, EC 1.1.1.100). Catalysed by 3-oxoacyl-[acyl-carrier protein] reductase: IX53_00830, IX53_08240.
- (3R)-3-Hydroxyoctadecanoyl-[acyl-carrier protein] <=> (2E)-Octadecenoyl-[acp]. (3R)-3-Hydroxyoctadecanoyl-[acyl-carrier protein] <=> (2E)-Octadecenoyl-[acp] + H2O (R07764, EC 2.3.1.-, 4.2.1.-). Catalysed by 3-hydroxyacyl-[acyl-carrier-protein] dehydratase: IX53_08260.
- (2E)-Octadecenoyl-[acp] <=> Octadecanoyl-[acyl-carrier protein]. (2E)-Octadecenoyl-[acp] + NADH + H+ <=> Octadecanoyl-[acyl-carrier protein] + NAD+ (R07765, EC 1.3.1.9). Catalysed by enoyl-[acyl-carrier protein] reductase II: IX53_08250.
- CoA <=> Acyl-carrier protein. CoA + Apo-[acyl-carrier protein] <=> Adenosine 3',5'-bisphosphate + Acyl-carrier protein (R01625, EC 2.7.8.7). Catalysed by holo-[acyl-carrier protein] synthase: IX53_08990.
- Pantetheine 4'-phosphate <=> Dephospho-CoA. Dephospho-CoA + H2O <=> Pantetheine 4'-phosphate + AMP (R03036, EC 3.6.1.9). Catalysed by nucleoside triphosphate diphosphatase: IX53_09085.
- Butanoyl-CoA <=> Acetoacetyl-CoA. Butanoyl-CoA + Acetoacetate <=> Butanoic acid + Acetoacetyl-CoA (R01365, EC 2.8.3.9). Catalysed by acetate CoA/acetoacetate CoA-transferase alpha subunit: IX53_06415; acetate CoA/acetoacetate CoA-transferase beta subunit: IX53_06410.
- Acetoacetyl-CoA <=> Acetoacetate. Acetoacetyl-CoA + Acetate <=> Acetoacetate + Acetyl-CoA (R01359, EC 2.8.3.8). Catalysed by acetate CoA/acetoacetate CoA-transferase alpha subunit: IX53_06415; acetate CoA/acetoacetate CoA-transferase beta subunit: IX53_06410.
- Propanoyl-CoA <=> Propanoyl phosphate. Propanoyl-CoA + Orthophosphate <=> Propanoyl phosphate + CoA (R00921, EC 2.3.1.8). Catalysed by putative phosphotransacetylase: IX53_09590.
- Fumarate <=> L-Aspartate. L-Aspartate <=> Fumarate + Ammonia (R00490, EC 4.3.1.1). Catalysed by aspartate ammonia-lyase: IX53_07840.
- 2-Oxoglutaramate <=> 2-Oxoglutarate. 2-Oxoglutaramate + H2O <=> 2-Oxoglutarate + Ammonia (R00269, EC 3.5.1.3). Catalysed by omega-amidase: IX53_04090.
- L-Glutamate <=> D-Glutamate (R00260, EC 5.1.1.3). Catalysed by glutamate racemase: IX53_02125.
- 2-Oxoglutarate <=> L-Glutamate. 2 L-Glutamate + NADP+ <=> L-Glutamine + 2-Oxoglutarate + NADPH + H+ (R00114, EC 1.4.1.13). Catalysed by glutamate synthase (NADPH) small chain: IX53_01245, IX53_02430.
- L-Glutamate <=> (S)-1-Pyrroline-5-carboxylate. (S)-1-Pyrroline-5-carboxylate + NAD+ + 2 H2O <=> L-Glutamate + NADH + H+ (R00707, EC 1.2.1.88). Catalysed by 1-pyrroline-5-carboxylate dehydrogenase: IX53_06155.
- 2-Oxoglutarate <=> L-Glutamate. L-Glutamate + NAD+ + H2O <=> 2-Oxoglutarate + Ammonia + NADH + H+ (R00243, EC 1.4.1.3). Catalysed by glutamate dehydrogenase (NAD(P)+): IX53_03710, IX53_10035.
- (4R)-4-Hydroxy-2-oxoglutarate <=> L-erythro-4-Hydroxyglutamate. L-erythro-4-Hydroxyglutamate + 2-Oxoglutarate <=> (4R)-4-Hydroxy-2-oxoglutarate + L-Glutamate (R05052, EC 2.6.1.1). Catalysed by aspartate aminotransferase: IX53_03425, IX53_08615.
- L-erythro-4-Hydroxyglutamate <=> L-1-Pyrroline-3-hydroxy-5-carboxylate. L-1-Pyrroline-3-hydroxy-5-carboxylate + NAD+ + 2 H2O <=> L-erythro-4-Hydroxyglutamate + NADH + H+ (R04444, EC 1.2.1.88). Catalysed by 1-pyrroline-5-carboxylate dehydrogenase: IX53_06155.
- L-erythro-4-Hydroxyglutamate <=> L-1-Pyrroline-3-hydroxy-5-carboxylate. L-1-Pyrroline-3-hydroxy-5-carboxylate + NADP+ + 2 H2O <=> L-erythro-4-Hydroxyglutamate + NADPH + H+ (R04445, EC 1.2.1.88). Catalysed by 1-pyrroline-5-carboxylate dehydrogenase: IX53_06155.
- L-erythro-4-Hydroxyglutamate <=> L-4-Hydroxyglutamate semialdehyde. L-erythro-4-Hydroxyglutamate + NADH + H+ <=> L-4-Hydroxyglutamate semialdehyde + NAD+ + H2O (R05051, EC 1.2.1.88). Catalysed by 1-pyrroline-5-carboxylate dehydrogenase: IX53_06155.
- (4R)-4-Hydroxy-2-oxoglutarate <=> L-erythro-4-Hydroxyglutamate. D-Aspartate + (4R)-4-Hydroxy-2-oxoglutarate <=> Oxaloacetate + L-erythro-4-Hydroxyglutamate (R05053, EC 2.6.1.21). Catalysed by D-alanine transaminase: IX53_08425.
- L-Serine + Glyoxylate <=> Glycine + Hydroxypyruvate. L-Serine + Pyruvate <=> Hydroxypyruvate + L-Alanine (R00585, EC 2.6.1.51). Catalysed by serine---pyruvate transaminase: IX53_10355.
- Glycine <=> L-2-Amino-3-oxobutanoic acid. Acetyl-CoA + Glycine <=> CoA + L-2-Amino-3-oxobutanoic acid (R00371, EC 2.3.1.29). Catalysed by glycine C-acetyltransferase: IX53_01445.
- Glycine <=> L-Threonine. L-Threonine <=> Glycine + Acetaldehyde (R00751, EC 4.1.2.48). Catalysed by threonine aldolase: IX53_05985.
- L-Threonine <=> L-2-Amino-3-oxobutanoic acid. L-Threonine + NAD+ <=> L-2-Amino-3-oxobutanoic acid + NADH + H+ (R01465, EC 1.1.1.103). Catalysed by threonine 3-dehydrogenase: tdh (IX53_01450).
- Ammonia <=> Hydroxylamine. Ammonia + NAD+ + H2O <=> Hydroxylamine + NADH + H+ (R00143, EC 1.7.99.1). Catalysed by hydroxylamine reductase: IX53_05495.
- Ammonia <=> Carbamoyl phosphate. ATP + Ammonia + HCO3- <=> ADP + Carbamoyl phosphate + H2O (R00150, EC 2.7.2.2). Catalysed by carbamate kinase: IX53_04175.
- (S)-Lactate <=> (R)-Lactate (R01450, EC 5.1.2.1). Catalysed by lactate racemase: IX53_05900.
- Acetyl phosphate <=> Acetate. Acetyl phosphate + H2O <=> Acetate + Orthophosphate (R00317, EC 3.6.1.7). Catalysed by acylphosphatase: IX53_04980.
- Pyruvate <=> (S)-Lactate. (S)-Lactate + NAD+ <=> Pyruvate + NADH + H+ (R00703, EC 1.1.1.27). Catalysed by L-lactate dehydrogenase: IX53_05095.
- Pyruvate <=> L-Cysteine. L-Cysteine + H2O <=> Hydrogen sulfide + Pyruvate + Ammonia (R00782, EC 4.4.1.13). Catalysed by cysteine-S-conjugate beta-lyase: IX53_01560.
- L-Cystine <=> Thiocysteine. L-Cystine + H2O <=> Pyruvate + Ammonia + Thiocysteine (R02408, EC 4.4.1.13). Catalysed by cysteine-S-conjugate beta-lyase: IX53_01560.
- L-Cysteate <=> 3-Sulfopyruvate. L-Cysteate + 2-Oxoglutarate <=> 3-Sulfopyruvate + L-Glutamate (R02433, EC 2.6.1.1). Catalysed by aspartate aminotransferase: IX53_03425, IX53_08615.
- Pyruvate <=> D-Alanine. D-Alanine + 2-Oxoglutarate <=> Pyruvate + D-Glutamate (R01148, EC 2.6.1.21). Catalysed by D-alanine transaminase: IX53_08425.
- D-Alanine <=> D-Alanyl-D-alanine. ATP + 2 D-Alanine <=> ADP + Orthophosphate + D-Alanyl-D-alanine (R01150, EC 6.3.2.4). Catalysed by D-alanine-D-alanine ligase: IX53_02855, IX53_06545.
- Pyruvate <=> D-Alanine. D-Amino acid + Pyruvate <=> 2-Oxo acid + D-Alanine (R01344, EC 2.6.1.21). Catalysed by D-alanine transaminase: IX53_08425.
- 3-Sulfinylpyruvate <=> 3-Sulfino-L-alanine. 3-Sulfino-L-alanine + 2-Oxoglutarate <=> 3-Sulfinylpyruvate + L-Glutamate (R02619, EC 2.6.1.1). Catalysed by aspartate aminotransferase: IX53_03425, IX53_08615.
- L-Cysteine + [Enzyme]-cysteine <=> [Enzyme]-S-sulfanylcysteine. [Enzyme]-cysteine + L-Cysteine <=> [Enzyme]-S-sulfanylcysteine + L-Alanine (R07460, EC 2.8.1.7). Catalysed by cysteine desulfurase: IX53_09000.
- Mercaptopyruvate <=> L-Cysteine. L-Cysteine + 2-Oxoglutarate <=> Mercaptopyruvate + Glutamate (R00896, EC 2.6.1.1). Catalysed by aspartate aminotransferase: IX53_03425, IX53_08615.
- Phosphoenolpyruvate <=> Pyruvate. Nucleoside triphosphate + Pyruvate <=> NDP + Phosphoenolpyruvate (R02320, EC 2.7.1.40). Catalysed by pyruvate kinase: IX53_04555, IX53_08045.
- Oxaloacetate <=> Pyruvate. Oxaloacetate + 2 Sodium cation <=> Pyruvate + CO2 + 2 Sodium cation (R12212, EC 7.2.4.2). Catalysed by oxaloacetate decarboxylase (Na+ extruding) subunit alpha: IX53_03750; carboxybiotin decarboxylase: IX53_02500.
- Glyoxylate <=> Glycolate. Glycolate + NAD+ <=> Glyoxylate + NADH + H+ (R00717, EC 1.1.1.26). Catalysed by glyoxylate reductase: IX53_05255.
- 2-Oxoglutarate <=> Succinyl-CoA. 2-Oxoglutarate + CoA + NAD+ <=> Succinyl-CoA + CO2 + NADH + H+ (R08549, EC 1.2.1.105). Catalysed by dihydrolipoyl dehydrogenase: IX53_03775.
- 5'-Methylthioadenosine <=> 5'-S-Methyl-5'-thioinosine. 5'-Methylthioadenosine + H2O <=> 5'-S-Methyl-5'-thioinosine + Ammonia (R09660, EC 3.5.4.31). Catalysed by 5-methylthioadenosine/S-adenosylhomocysteine deaminase: IX53_02475.
- D-Phenylalanine <=> Phenylpyruvate. D-Phenylalanine + 2-Oxoglutarate <=> Phenylpyruvate + D-Glutamate (R01582, EC 2.6.1.21). Catalysed by D-alanine transaminase: IX53_08425.
- 2-Phenylacetamide <=> Phenylacetic acid. 2-Phenylacetamide + H2O <=> Phenylacetic acid + Ammonia (R02540, EC 3.5.1.4). Catalysed by amidase: IX53_02295.
- L-Phenylalanine <=> N-Acetyl-L-phenylalanine. Acetyl-CoA + L-Phenylalanine <=> CoA + N-Acetyl-L-phenylalanine (R00693, EC 2.3.1.53). Catalysed by L-phenylalanine/L-methionine N-acetyltransferase: IX53_07630.
- Mandelonitrile <=> Prunasin. Prunasin + H2O <=> Mandelonitrile + D-Glucose (R02558, EC 3.2.1.21). Catalysed by beta-glucosidase: IX53_03660.
- Prunasin <=> Amygdalin. Prunasin + D-Glucose <=> Amygdalin + H2O (R02985, EC 3.2.1.21). Catalysed by beta-glucosidase: IX53_03660.
- Quercetin <=> Isoquercitrin. Isoquercitrin + H2O <=> Quercetin + beta-D-Glucose (R13065, EC 3.2.1.21). Catalysed by beta-glucosidase: IX53_03660.
- Glycerone phosphate <=> Methylglyoxal. Glycerone phosphate <=> Methylglyoxal + Orthophosphate (R01016, EC 4.2.3.3). Catalysed by methylglyoxal synthase: IX53_04730.
- D-Fructose 6-phosphate <=> D-Fructose 1,6-bisphosphate. Diphosphate + D-Fructose 6-phosphate <=> Orthophosphate + D-Fructose 1,6-bisphosphate (R00764, EC 2.7.1.90). Catalysed by ATP-dependent phosphofructokinase / diphosphate-dependent phosphofructokinase: IX53_00400, IX53_06165.
- D-Ribulose 5-phosphate <=> D-Ribulose. ATP + D-Ribulose <=> ADP + D-Ribulose 5-phosphate (R01526, EC 2.7.1.16). Catalysed by ribulokinase: IX53_03550.
- GTP <=> GMP. GTP + H2O <=> GMP + Diphosphate (R00426, EC 3.6.1.9). Catalysed by nucleoside triphosphate diphosphatase: IX53_09085.
- GTP <=> Guanosine 3'-diphosphate 5'-triphosphate. ATP + GTP <=> AMP + Guanosine 3'-diphosphate 5'-triphosphate (R00429, EC 2.7.6.5). Catalysed by GTP diphosphokinase / guanosine-3',5'-bis(diphosphate) 3'-diphosphatase: IX53_09425.
- Guanosine 3',5'-bis(diphosphate) <=> GDP. Guanosine 3',5'-bis(diphosphate) + H2O <=> GDP + Diphosphate (R00336, EC 3.1.7.2). Catalysed by GTP diphosphokinase / guanosine-3',5'-bis(diphosphate) 3'-diphosphatase: IX53_09425.
- GDP <=> GTP. GTP + Pyruvate <=> GDP + Phosphoenolpyruvate (R00430, EC 2.7.1.40). Catalysed by pyruvate kinase: IX53_04555, IX53_08045.
- Guanine <=> GMP. GMP + Diphosphate <=> Guanine + 5-Phospho-alpha-D-ribose 1-diphosphate (R01229, EC 2.4.2.22, 2.4.2.8). Catalysed by hypoxanthine phosphoribosyltransferase: IX53_00020; xanthine phosphoribosyltransferase: IX53_04420.
- Xanthine <=> Xanthosine 5'-phosphate. Xanthosine 5'-phosphate + Diphosphate <=> Xanthine + 5-Phospho-alpha-D-ribose 1-diphosphate (R02142, EC 2.4.2.22, 2.4.2.8). Catalysed by hypoxanthine phosphoribosyltransferase: IX53_00020; xanthine phosphoribosyltransferase: IX53_04420.
- Xanthosine 5'-phosphate <=> Xanthosine. Xanthosine 5'-phosphate + H2O <=> Xanthosine + Orthophosphate (R02719, EC 3.1.3.5). Catalysed by 5'/3'-nucleotidase: IX53_04995; 5'-nucleotidase / UDP-sugar diphosphatase: IX53_05150.
- Xanthosine <=> Xanthine. Xanthosine + Orthophosphate <=> Xanthine + alpha-D-Ribose 1-phosphate (R02297, EC 2.4.2.1). Catalysed by purine-nucleoside phosphorylase: IX53_02190, IX53_03945.
- dGTP <=> dGMP. dGTP + H2O <=> dGMP + Diphosphate (R01855, EC 3.6.1.-). Catalysed by XTP/dITP diphosphohydrolase: IX53_08545.
- dGTP <=> Deoxyguanosine. dGTP + H2O <=> Deoxyguanosine + Triphosphate (R01856, EC 3.1.5.1). Catalysed by dGTPase: IX53_01035.
- Deoxyguanosine <=> dGMP. dGMP + H2O <=> Deoxyguanosine + Orthophosphate (R01968, EC 3.1.3.5). Catalysed by 5'/3'-nucleotidase: IX53_04995; 5'-nucleotidase / UDP-sugar diphosphatase: IX53_05150.
- Deoxyguanosine <=> Guanine. Deoxyguanosine + Orthophosphate <=> Guanine + 2-Deoxy-D-ribose 1-phosphate (R01969, EC 2.4.2.1). Catalysed by purine-nucleoside phosphorylase: IX53_02190, IX53_03945.
- GTP <=> dGTP. GTP + Formate <=> dGTP + CO2 + H2O (R11633, EC 1.1.98.6). Catalysed by ribonucleoside-triphosphate reductase (formate): IX53_05310.
- Dihydrofolate <=> Folate. Dihydrofolate + NAD+ <=> Folate + NADH + H+ (R02235, EC 1.5.1.3). Catalysed by dihydrofolate reductase: IX53_02175.
- Folate <=> Tetrahydrofolate. Tetrahydrofolate + 2 NAD+ <=> Folate + 2 NADH + 2 H+ (R00937, EC 1.5.1.3). Catalysed by dihydrofolate reductase: IX53_02175.
- Tetrahydrofolate <=> Folinic acid. Folinic acid + L-Glutamate <=> Tetrahydrofolate + N-Formyl-L-glutamate (R03189, EC 2.1.2.5). Catalysed by glutamate formiminotransferase / 5-formyltetrahydrofolate cyclo-ligase: IX53_04625.
- Folinic acid <=> 5,10-Methenyltetrahydrofolate. ATP + Folinic acid + H+ <=> ADP + Orthophosphate + 5,10-Methenyltetrahydrofolate (R02301, EC 6.3.3.2). Catalysed by glutamate formiminotransferase / 5-formyltetrahydrofolate cyclo-ligase: IX53_04625.
- Tetrahydrofolate <=> 10-Formyltetrahydrofolate. L-Methionyl-tRNA + 10-Formyltetrahydrofolate <=> Tetrahydrofolate + N-Formylmethionyl-tRNA (R03940, EC 2.1.2.9). Catalysed by methionyl-tRNA formyltransferase: IX53_05005.
- Folate <=> Tetrahydrofolate. Tetrahydrofolate + 2 NADP+ <=> Folate + 2 NADPH + 2 H+ (R00940, EC 1.5.1.3). Catalysed by dihydrofolate reductase: IX53_02175.
- Dihydrofolate <=> Folate. Dihydrofolate + NADP+ <=> Folate + NADPH + H+ (R02236, EC 1.5.1.3). Catalysed by dihydrofolate reductase: IX53_02175.
- Adenosine <=> Adenine. Adenosine + Orthophosphate <=> Adenine + alpha-D-Ribose 1-phosphate (R01561, EC 2.4.2.1). Catalysed by purine-nucleoside phosphorylase: IX53_02190, IX53_03945.
- AMP <=> Adenine. AMP + Diphosphate <=> Adenine + 5-Phospho-alpha-D-ribose 1-diphosphate (R00190, EC 2.4.2.7). Catalysed by adenine phosphoribosyltransferase: IX53_02680.
- ATP <=> AMP. ATP + H2O <=> AMP + Diphosphate (R00087, EC 3.6.1.9). Catalysed by nucleoside triphosphate diphosphatase: IX53_09085.
- dATP <=> dADP. dATP + Pyruvate <=> dADP + Phosphoenolpyruvate (R01138, EC 2.7.1.40). Catalysed by pyruvate kinase: IX53_04555, IX53_08045.
- dADP <=> dAMP. ATP + dAMP <=> ADP + dADP (R01547, EC 2.7.4.3). Catalysed by adenylate kinase: IX53_08845.
- dAMP <=> Deoxyadenosine. dAMP + H2O <=> Deoxyadenosine + Orthophosphate (R02088, EC 3.1.3.5). Catalysed by 5'/3'-nucleotidase: IX53_04995; 5'-nucleotidase / UDP-sugar diphosphatase: IX53_05150.
- Deoxyadenosine <=> Adenine. Deoxyadenosine + Orthophosphate <=> Adenine + 2-Deoxy-D-ribose 1-phosphate (R02557, EC 2.4.2.1). Catalysed by purine-nucleoside phosphorylase: IX53_02190, IX53_03945.
- dAMP <=> Deoxyadenosine. ATP + Deoxyadenosine <=> ADP + dAMP (R02089, EC 2.7.1.76). Catalysed by deoxyadenosine/deoxycytidine kinase: IX53_02815, IX53_10000.
- ATP <=> dATP. ATP + Formate <=> dATP + CO2 + H2O (R11634, EC 1.1.98.6). Catalysed by ribonucleoside-triphosphate reductase (formate): IX53_05310.
- L-Methionine <=> Methanethiol. L-Methionine + H2O <=> Methanethiol + Ammonia + 2-Oxobutanoate (R00654, EC 4.4.1.11). Catalysed by methionine-gamma-lyase: IX53_05555.
- L-Methionine <=> L-Methionine S-oxide. L-Methionine + Thioredoxin disulfide + H2O <=> L-Methionine S-oxide + Thioredoxin (R02025, EC 1.8.4.14). Catalysed by L-methionine (R)-S-oxide reductase: IX53_02905.
- Cob(I)yrinate a,c diamide <=> Adenosyl cobyrinate a,c diamide. Cob(I)yrinate a,c diamide + ATP <=> Adenosyl cobyrinate a,c diamide + Triphosphate (R05220, EC 2.5.1.17). Catalysed by cob(I)alamin adenosyltransferase: IX53_09235; cob(I)alamin adenosyltransferase: IX53_07360.
- 1-(5'-Phosphoribosyl)-5-amino-4-imidazolecarboxamide <=> 5-Amino-4-imidazolecarboxyamide. 1-(5'-Phosphoribosyl)-5-amino-4-imidazolecarboxamide + Diphosphate <=> 5-Amino-4-imidazolecarboxyamide + 5-Phospho-alpha-D-ribose 1-diphosphate (R04378, EC 2.4.2.7). Catalysed by adenine phosphoribosyltransferase: IX53_02680.
- Hypoxanthine <=> Adenine. Adenine + H2O <=> Hypoxanthine + Ammonia (R01244, EC 3.5.4.2). Catalysed by adenine deaminase: IX53_01425.
- Hypoxanthine <=> Deoxyinosine. Deoxyinosine + Orthophosphate <=> Hypoxanthine + 2-Deoxy-D-ribose 1-phosphate (R02748, EC 2.4.2.1). Catalysed by purine-nucleoside phosphorylase: IX53_02190, IX53_03945.
- IMP <=> Hypoxanthine. IMP + Diphosphate <=> Hypoxanthine + 5-Phospho-alpha-D-ribose 1-diphosphate (R01132, EC 2.4.2.8). Catalysed by hypoxanthine phosphoribosyltransferase: IX53_00020.
- Dimethylallyl diphosphate <=> tRNA containing 6-isopentenyladenosine. Dimethylallyl diphosphate + tRNA adenine <=> Diphosphate + tRNA containing 6-isopentenyladenosine (R01122, EC 2.5.1.75). Catalysed by tRNA dimethylallyltransferase: IX53_09805.
- D-Fructose <=> D-Fructose 6-phosphate. ATP + D-Fructose <=> ADP + D-Fructose 6-phosphate (R00760, EC 2.7.1.4). Catalysed by fructokinase: IX53_03540, IX53_09170.
- D-Fructose 1-phosphate <=> Glycerone phosphate. D-Fructose 1-phosphate <=> Glycerone phosphate + D-Glyceraldehyde (R02568, EC 4.1.2.13). Catalysed by fructose-bisphosphate aldolase, class II: kbaY.
- D-Fructose 1-phosphate <=> D-Fructose 1,6-bisphosphate. ATP + D-Fructose 1-phosphate <=> ADP + D-Fructose 1,6-bisphosphate (R13203, EC 2.7.1.56). Catalysed by 1-phosphofructokinase: IX53_10140.
- beta-D-Glucose <=> beta-D-Glucose 6-phosphate. ATP + beta-D-Glucose <=> ADP + beta-D-Glucose 6-phosphate (R01600, EC 2.7.1.2). Catalysed by glucokinase: IX53_08895.
- CTP <=> CMP. CTP + H2O <=> CMP + Diphosphate (R00515, EC 3.6.1.9, 3.6.1.-). Catalysed by nucleoside triphosphate diphosphatase: IX53_09085; nucleoside triphosphate pyrophosphatase: IX53_00430.
- CMP <=> Cytidine. CMP + H2O <=> Cytidine + Orthophosphate (R00511, EC 3.1.3.5). Catalysed by 5'/3'-nucleotidase: IX53_04995; 5'-nucleotidase / UDP-sugar diphosphatase: IX53_05150.
- Cytidine <=> Uridine. Cytidine + H2O <=> Uridine + Ammonia (R01878, EC 3.5.4.5). Catalysed by cytidine deaminase: IX53_04645.
- Uracil <=> Pseudouridine 5'-phosphate. Uracil + D-Ribose 5-phosphate <=> Pseudouridine 5'-phosphate + H2O (R01055, EC 4.2.1.70). Catalysed by pseudouridylate synthase: IX53_03725.
- Cytidine <=> Cytosine. Cytidine + Orthophosphate <=> Cytosine + alpha-D-Ribose 1-phosphate (R02296, EC 2.4.2.2). Catalysed by pyrimidine-nucleoside phosphorylase: deoA.
- CMP <=> Cytidine. ATP + Cytidine <=> ADP + CMP (R00513, EC 2.7.1.48). Catalysed by uridine kinase: IX53_03040, IX53_07105.
- CMP <=> Cytidine. UTP + Cytidine <=> UDP + CMP (R00516). Catalysed by uridine kinase: IX53_03040, IX53_07105.
- CMP <=> Cytidine. GTP + Cytidine <=> GDP + CMP (R00517, EC 2.7.1.48). Catalysed by uridine kinase: IX53_03040, IX53_07105.
- CMP <=> Cytidine. dATP + Cytidine <=> dADP + CMP (R01548). Catalysed by uridine kinase: IX53_03040, IX53_07105.
- CMP <=> Cytidine. dGTP + Cytidine <=> dGDP + CMP (R02091). Catalysed by uridine kinase: IX53_03040, IX53_07105.
- CMP <=> Cytidine. dCTP + Cytidine <=> dCDP + CMP (R02371). Catalysed by uridine kinase: IX53_03040, IX53_07105.
- CMP <=> Cytidine. dUTP + Cytidine <=> dUDP + CMP (R02372). Catalysed by uridine kinase: IX53_03040, IX53_07105.
- CDP <=> CMP. ATP + CMP <=> ADP + CDP (R00512, EC 2.7.4.25). Catalysed by CMP/dCMP kinase: IX53_01895.
- dUDP <=> dUMP. ATP + dUMP <=> ADP + dUDP (R02098, EC 2.7.4.9). Catalysed by dTMP kinase: IX53_02455.
- dUMP <=> dCMP. dCMP + H2O <=> dUMP + Ammonia (R01663, EC 3.5.4.12). Catalysed by dCMP deaminase: IX53_09900.
- dUTP <=> UTP. UTP + Formate <=> dUTP + CO2 + H2O (R11635, EC 1.1.98.6). Catalysed by ribonucleoside-triphosphate reductase (formate): IX53_05310.
- CTP <=> dCTP. CTP + Formate <=> dCTP + CO2 + H2O (R11636, EC 1.1.98.6). Catalysed by ribonucleoside-triphosphate reductase (formate): IX53_05310.
- L-Lysine <=> (3S)-3,6-Diaminohexanoate (R00461, EC 5.4.3.2). Catalysed by lysine 2,3-aminomutase: IX53_04770.
- (3S)-3,6-Diaminohexanoate <=> (3S,5S)-3,5-Diaminohexanoate (R03275, EC 5.4.3.3). Catalysed by beta-lysine 5,6-aminomutase alpha subunit: IX53_04790; beta-lysine 5,6-aminomutase beta subunit: IX53_04795.
- (3S,5S)-3,5-Diaminohexanoate <=> (S)-5-Amino-3-oxohexanoic acid. (3S,5S)-3,5-Diaminohexanoate + H2O + NAD+ <=> (S)-5-Amino-3-oxohexanoic acid + Ammonia + NADH + H+ (R03349, EC 1.4.1.11). Catalysed by L-erythro-3,5-diaminohexanoate dehydrogenase: IX53_04765.
- (S)-5-Amino-3-oxohexanoic acid <=> L-3-Aminobutyryl-CoA. (S)-5-Amino-3-oxohexanoic acid + Acetyl-CoA <=> L-3-Aminobutyryl-CoA + Acetoacetate (R10564, EC 2.3.1.247). Catalysed by 3-keto-5-aminohexanoate cleavage enzyme: IX53_04760.
- L-3-Aminobutyryl-CoA <=> Crotonoyl-CoA. L-3-Aminobutyryl-CoA <=> Crotonoyl-CoA + Ammonia (R03030, EC 4.3.1.14). Catalysed by 3-aminobutyryl-CoA ammonia-lyase: IX53_04755.
- 5-Aminopentanoate <=> D-Proline (R02825, EC 1.4.1.12). Catalysed by 2,4-diaminopentanoate dehydrogenase: IX53_10190.
- Glutaconyl-1-CoA <=> Crotonoyl-CoA. Glutaconyl-1-CoA <=> Crotonoyl-CoA + CO2 (R03028, EC 1.3.8.6, 7.2.4.5). Catalysed by carboxybiotin decarboxylase: IX53_02500.
- D-Lysine <=> 6-Amino-2-oxohexanoate. D-Lysine + 2-Oxo acid <=> 6-Amino-2-oxohexanoate + D-Amino acid (R02851, EC 2.6.1.21). Catalysed by D-alanine transaminase: IX53_08425.
- D-Lysine <=> (2R,5S)-2,5-Diaminohexanoate (R02852, EC 5.4.3.3). Catalysed by beta-lysine 5,6-aminomutase alpha subunit: IX53_04790; beta-lysine 5,6-aminomutase beta subunit: IX53_04795.
- (2R,5S)-2,5-Diaminohexanoate <=> 2-Amino-5-oxohexanoate. (2R,5S)-2,5-Diaminohexanoate + H2O + NAD+ <=> 2-Amino-5-oxohexanoate + Ammonia + NADH + H+ (R04687, EC 1.4.1.12). Catalysed by 2,4-diaminopentanoate dehydrogenase: IX53_10190.
- (2R,5S)-2,5-Diaminohexanoate <=> 2-Amino-5-oxohexanoate. (2R,5S)-2,5-Diaminohexanoate + H2O + NADP+ <=> 2-Amino-5-oxohexanoate + Ammonia + NADPH + H+ (R04688, EC 1.4.1.12). Catalysed by 2,4-diaminopentanoate dehydrogenase: IX53_10190.
- L-Serine <=> Dehydroalanine. L-Serine <=> Dehydroalanine + H2O (R00590, EC 4.3.1.17). Catalysed by L-serine dehydratase: IX53_02230, IX53_02235.
- L-Serine <=> 5,10-Methylenetetrahydromethanopterin. L-Serine + 5,6,7,8-Tetrahydromethanopterin <=> 5,10-Methylenetetrahydromethanopterin + Glycine + H2O (R09099, EC 2.1.2.1). Catalysed by glycine hydroxymethyltransferase: glyA.
- Hydroxyproline <=> L-1-Pyrroline-3-hydroxy-5-carboxylate. Hydroxyproline + NAD+ <=> L-1-Pyrroline-3-hydroxy-5-carboxylate + NADH + H+ (R03291, EC 1.5.1.2). Catalysed by pyrroline-5-carboxylate reductase: IX53_05710.
- Hydroxyproline <=> L-1-Pyrroline-3-hydroxy-5-carboxylate. Hydroxyproline + NADP+ <=> L-1-Pyrroline-3-hydroxy-5-carboxylate + NADPH + H+ (R03293, EC 1.5.1.2). Catalysed by pyrroline-5-carboxylate reductase: IX53_05710.
- alpha-D-Ribose 1-phosphate <=> D-Ribose 5-phosphate (R01057, EC 5.4.2.2, 5.4.2.7). Catalysed by phosphoglucomutase: IX53_08660; phosphopentomutase: IX53_00235.
- UMP <=> UTP. UTP + H2O <=> UMP + Diphosphate (R00662, EC 3.6.1.9, 3.6.1.-). Catalysed by nucleoside triphosphate diphosphatase: IX53_09085; nucleoside triphosphate pyrophosphatase: IX53_00430.
- UMP <=> Uridine. UMP + H2O <=> Uridine + Orthophosphate (R00963, EC 3.1.3.5). Catalysed by 5'/3'-nucleotidase: IX53_04995; 5'-nucleotidase / UDP-sugar diphosphatase: IX53_05150.
- UMP <=> Uracil. UMP + Diphosphate <=> Uracil + 5-Phospho-alpha-D-ribose 1-diphosphate (R00966, EC 2.4.2.9). Catalysed by uracil phosphoribosyltransferase: IX53_04040.
- UMP <=> Uridine. UTP + Uridine <=> UDP + UMP (R00967). Catalysed by uridine kinase: IX53_03040, IX53_07105.
- UMP <=> Uridine. GTP + Uridine <=> GDP + UMP (R00968, EC 2.7.1.48). Catalysed by uridine kinase: IX53_03040, IX53_07105.
- UMP <=> Uridine. ITP + Uridine <=> IDP + UMP (R00970). Catalysed by uridine kinase: IX53_03040, IX53_07105.
- UMP <=> Uridine. dGTP + Uridine <=> dGDP + UMP (R01880). Catalysed by uridine kinase: IX53_03040, IX53_07105.
- UMP <=> Uridine. dTTP + Uridine <=> dTDP + UMP (R02097). Catalysed by uridine kinase: IX53_03040, IX53_07105.
- UMP <=> Uridine. dCTP + Uridine <=> dCDP + UMP (R02327). Catalysed by uridine kinase: IX53_03040, IX53_07105.
- UMP <=> Uridine. dUTP + Uridine <=> dUDP + UMP (R02332). Catalysed by uridine kinase: IX53_03040, IX53_07105.
- Thiamin diphosphate <=> Thiamin monophosphate. Thiamin diphosphate + H2O <=> Thiamin monophosphate + Orthophosphate (R00615, EC 3.6.1.-). Catalysed by ribosome biogenesis GTPase / thiamine phosphate phosphatase: IX53_07530, IX53_08535.
- Thiamin diphosphate <=> Thiamin triphosphate. Thiamin diphosphate + ADP <=> Thiamin triphosphate + AMP (R11319, EC 2.7.4.3). Catalysed by adenylate kinase: IX53_08845.
- Inositol 1-phosphate <=> myo-Inositol. Inositol 1-phosphate + H2O <=> myo-Inositol + Orthophosphate (R01185, EC 3.1.3.25). Catalysed by myo-inositol-1(or 4)-monophosphatase: IX53_04155, IX53_10235.
- myo-Inositol <=> 2,4,6/3,5-Pentahydroxycyclohexanone. myo-Inositol + NAD+ <=> 2,4,6/3,5-Pentahydroxycyclohexanone + NADH + H+ (R01183, EC 1.1.1.18). Catalysed by myo-inositol 2-dehydrogenase / D-chiro-inositol 1-dehydrogenase: IX53_05865, IX53_05870.
- 2,4,6/3,5-Pentahydroxycyclohexanone <=> 3D-3,5/4-Trihydroxycyclohexane-1,2-dione. 2,4,6/3,5-Pentahydroxycyclohexanone <=> 3D-3,5/4-Trihydroxycyclohexane-1,2-dione + H2O (R02782, EC 4.2.1.44). Catalysed by inosose dehydratase: IX53_05875.
- 3D-3,5/4-Trihydroxycyclohexane-1,2-dione <=> 5-Deoxy-D-glucuronate. 3D-3,5/4-Trihydroxycyclohexane-1,2-dione + H2O <=> 5-Deoxy-D-glucuronate (R08603, EC 3.7.1.22). Catalysed by 3D-(3,5/4)-trihydroxycyclohexane-1,2-dione acylhydrolase (decyclizing): IX53_05880.
- 5-Deoxy-D-glucuronate <=> 2-Deoxy-5-keto-D-gluconic acid (R08503, EC 5.3.1.30). Catalysed by 5-deoxy-glucuronate isomerase: IX53_05885.
- meso-2,6-Diaminoheptanedioate <=> UDP-N-acetylmuramoyl-L-alanyl-gamma-D-glutamyl-meso-2,6-diaminopimelate. ATP + UDP-N-acetylmuramoyl-L-alanyl-D-glutamate + meso-2,6-Diaminoheptanedioate <=> ADP + Orthophosphate + UDP-N-acetylmuramoyl-L-alanyl-gamma-D-glutamyl-meso-2,6-diaminopimelate (R02788, EC 6.3.2.13). Catalysed by UDP-N-acetylmuramoyl-L-alanyl-D-glutamate--2,6-diaminopimelate ligase: IX53_03810.
- UDP-N-acetylmuramoyl-L-alanyl-gamma-D-glutamyl-meso-2,6-diaminopimelate <=> UDP-N-acetylmuramoyl-L-alanyl-D-glutamyl-6-carboxy-L-lysyl-D-alanyl-D-alanine. ATP + UDP-N-acetylmuramoyl-L-alanyl-gamma-D-glutamyl-meso-2,6-diaminopimelate + D-Alanyl-D-alanine <=> ADP + Orthophosphate + UDP-N-acetylmuramoyl-L-alanyl-D-glutamyl-6-carboxy-L-lysyl-D-alanyl-D-alanine (R04617, EC 6.3.2.10). Catalysed by UDP-N-acetylmuramoyl-tripeptide--D-alanyl-D-alanine ligase: IX53_03815.
- UDP-N-acetylmuramoyl-L-alanyl-D-glutamyl-6-carboxy-L-lysyl-D-alanyl-D-alanine <=> Undecaprenyl-diphospho-N-acetylmuramoyl-L-alanyl-D-glutamyl-meso-2,6-diaminopimeloyl-D-alanyl-D-alanine. UDP-N-acetylmuramoyl-L-alanyl-D-glutamyl-6-carboxy-L-lysyl-D-alanyl-D-alanine + di-trans,poly-cis-Undecaprenyl phosphate <=> UMP + Undecaprenyl-diphospho-N-acetylmuramoyl-L-alanyl-D-glutamyl-meso-2,6-diaminopimeloyl-D-alanyl-D-alanine (R05630, EC 2.7.8.13). Catalysed by phospho-N-acetylmuramoyl-pentapeptide-transferase: IX53_03820.
- Undecaprenyl-diphospho-N-acetylmuramoyl-L-alanyl-D-glutamyl-meso-2,6-diaminopimeloyl-D-alanyl-D-alanine <=> Undecaprenyl-diphospho-N-acetylmuramoyl-(N-acetylglucosamine)-L-alanyl-D-glutamyl-meso-2,6-diaminopimeloyl-D-alanyl-D-alanine. Undecaprenyl-diphospho-N-acetylmuramoyl-L-alanyl-D-glutamyl-meso-2,6-diaminopimeloyl-D-alanyl-D-alanine + UDP-N-acetyl-alpha-D-glucosamine <=> Undecaprenyl-diphospho-N-acetylmuramoyl-(N-acetylglucosamine)-L-alanyl-D-glutamyl-meso-2,6-diaminopimeloyl-D-alanyl-D-alanine + UDP (R05032, EC 2.4.1.227). Catalysed by UDP-N-acetylglucosamine--N-acetylmuramyl-(pentapeptide) pyrophosphoryl-undecaprenol N-acetylglucosamine transferase: IX53_03835.
- UDP-glucose <=> D-Glucose 1-phosphate. UDP-glucose + H2O <=> UMP + D-Glucose 1-phosphate (R00287, EC 3.6.1.9). Catalysed by nucleoside triphosphate diphosphatase: IX53_09085.
